# Styrene degradation - Bradyrhizobium sp. 62B
KEGG pathway bray00643
Organism: Bradyrhizobium sp. 62B (Prokaryotes > Bacteria > Alphaproteobacteria > Bradyrhizobium)
Genes are placed on KEGG's reference pathway by orthology. The organism may not use every step.
Only part of this genome's gene assignments is listed here.
Class: Metabolism > Xenobiotics biodegradation and metabolism

Reactions:
* Homogentisate => 4-Maleylacetoacetate. Homogentisate + Oxygen <=> 4-Maleylacetoacetate (R02519, EC 1.13.11.5). Catalysed by homogentisate 1,2-dioxygenase: hmgA (ML401_01500).
* 4-Maleylacetoacetate <=> 4-Fumarylacetoacetate (R03181, EC 5.2.1.2). Catalysed by maleylacetoacetate isomerase: maiA (ML401_02490).
* 4-Fumarylacetoacetate => Fumarate + Acetoacetate. Acetoacetate + Fumarate <=> 4-Fumarylacetoacetate + H2O (R01364, EC 3.7.1.2). Catalysed by fumarylacetoacetase: fahA (ML401_01505).
* Lactoyl-CoA => (S)-Lactate. Lactoyl-CoA + Acetate <=> (S)-Lactate + Acetyl-CoA (R05508, EC 2.8.3.1). Catalysed by propionate CoA-transferase: ML401_33645.
* Acrylonitrile => Acrylamide. Acrylamide <=> Acrylonitrile + H2O (R05379, EC 4.2.1.84). Catalysed by nitrile hydratase subunit alpha: nthA (ML401_16340); nitrile hydratase subunit beta: nthB (ML401_16345).
* Acrylamide => Acrylic acid. Acrylic acid + Ammonia <=> Acrylamide + H2O (R05551, EC 3.5.1.4). Catalysed by amidase: ML401_01790, ML401_02050, ML401_33195.
* 3-Vinylcatechol => 2-Hydroxy-6-oxoocta-2,4,7-trienoate. 3-Vinylcatechol + Oxygen <=> 2-Hydroxy-6-oxoocta-2,4,7-trienoate (R05404, EC 1.13.11.2). Catalysed by catechol 2,3-dioxygenase: ML401_05610, ML401_32940.
* Phenylacetonitrile => 2-Phenylacetamide. Phenylacetonitrile + H2O <=> 2-Phenylacetamide (R07854, EC 4.2.1.84). Catalysed by nitrile hydratase subunit alpha: nthA; nitrile hydratase subunit beta: nthB.
* 2-Phenylacetamide => Phenylacetic acid. 2-Phenylacetamide + H2O <=> Phenylacetic acid + Ammonia (R02540, EC 3.5.1.4). Catalysed by amidase: ML401_01790, ML401_02050, ML401_33195.
* Phenylacetonitrile => Phenylacetic acid. Phenylacetonitrile + 2 H2O <=> Phenylacetic acid + Ammonia (R07855, EC 3.5.5.1). Catalysed by nitrilase: ML401_13425.
